Cardiolipin Biosynthesis CL(i-12:0/i-24:0/a-25:0/i-17:0) (SMP0054715, PW055623)

Organism: Homo sapiens
Category: Disease

Description
Cardiolipin (CL) is an important component of the inner mitochondrial membrane where it constitutes about 20% of the total lipid composition. It is essential for the optimal function of numerous enzymes that are involved in mitochondrial energy metabolism. (Wikipedia) Cardiolipin biosynthesis occurs mainly in the mitochondria, but there also exists an alternative synthesis route for CDP-diacylglycerol that takes place in the endoplasmic reticulum. This second route may supplement this pathway. All membrane-localized enzymes are coloured dark green in the image. First, dihydroxyacetone phosphate (or glycerone phosphate) from glycolysis is used by the cytosolic enzyme glycerol-3-phosphate dehydrogenase [NAD(+)] to synthesize sn-glycerol 3-phosphate. Second, the mitochondrial outer membrane enzyme glycerol-3-phosphate acyltransferase esterifies an acyl-group to the sn-1 position of sn-glycerol 3-phosphate to form 1-acyl-sn-glycerol 3-phosphate (lysophosphatidic acid or LPA). Third, the enzyme 1-acyl-sn-glycerol-3-phosphate acyltransferase converts LPA into phosphatidic acid (PA or 1,2-diacyl-sn-glycerol 3-phosphate) by esterifying an acyl-group to the sn-2 position of the glycerol backbone. PA is then transferred to the inner mitochondrial membrane to continue cardiolipin synthesis. Fourth, magnesium-dependent phosphatidate cytidylyltransferase catalyzes the conversion of PA into CDP-diacylglycerol. Fifth, CDP-diacylglycerol--glycerol-3-phosphate 3-phosphatidyltransferase synthesizes phosphatidylglycerophosphate (PGP). Sixth, phosphatidylglycerophosphatase and protein-tyrosine phosphatase dephosphorylates PGP to form phosphatidylglycerol (PG). Last, cardiolipin synthase catalyzes the synthesis of cardiolipin by transferring a phosphatidyl group from a second CDP-diacylglycerol to PG. It requires a divalent metal cation cofactor. Newly synthesized cardiolipins undergo remodeling, a process carried out by the enzyme tafazzin. A mutated tafazzin gene disrupts this post-synthetic remodeling and causes Barth syndrome (BTHS), an X-linked human disease (PMID: 16973164). BTHS patients seem to lack acyl specificity and consequently, many potential cardiolipin species can exist (PMID: 16226238).

Reactions and transport
1. NADH + Dihydroxyacetone phosphate + Hydrogen Ion => NAD + Glycerol 3-phosphate; enzyme: Glycerol-3-phosphate dehydrogenase [NAD(+)], cytoplasmic (GPD1)
2. Isododecanoyl-CoA + Glycerol 3-phosphate => Coenzyme A + LPA(i-12:0/0:0); enzyme: Glycerol-3-phosphate acyltransferase 1, mitochondrial (GPAM)
3. LPA(i-12:0/0:0) + Isotetracosanoyl-CoA => Coenzyme A + PA(i-12:0/i-24:0); enzyme: 1-acyl-sn-glycerol-3-phosphate acyltransferase epsilon (AGPAT5)
4. PA(i-12:0/i-24:0) + Cytidine triphosphate => CDP-DG(i-12:0/i-24:0) + Pyrophosphate; enzyme: Phosphatidate cytidylyltransferase 2 (CDS2); EC 2.7.7.41
5. CDP-DG(i-12:0/i-24:0) + Glycerol 3-phosphate => Cytidine monophosphate + PGP(i-12:0/i-24:0); enzyme: CDP-diacylglycerol--glycerol-3-phosphate 3-phosphatidyltransferase, mitochondrial (PGS1); EC 2.7.8.5
6. Water + PGP(i-12:0/i-24:0) => PG(i-12:0/i-24:0) + Phosphate; enzyme: Phosphatidylglycerophosphatase and protein-tyrosine phosphatase 1 (PTPMT1)
7. PG(i-12:0/i-24:0) + CDP-DG(a-25:0/i-17:0) => Cytidine monophosphate + CL(i-12:0/i-24:0/a-25:0/i-17:0); enzyme: Cardiolipin synthase (CRLS1)

Linked pathways
Glycolysis via Dihydroxyacetone phosphate

Proteins
Phosphatidate cytidylyltransferase 2 (CDS2, O95674); Cardiolipin synthase (CRLS1, Q9UJA2); CDP-diacylglycerol--glycerol-3-phosphate 3-phosphatidyltransferase, mitochondrial (PGS1, Q32NB8); Glycerol-3-phosphate acyltransferase 1, mitochondrial (GPAM, Q9HCL2); Glycerol-3-phosphate dehydrogenase [NAD(+)], cytoplasmic (GPD1, P21695); Phosphatidylglycerophosphatase and protein-tyrosine phosphatase 1 (PTPMT1, Q8WUK0); 1-acyl-sn-glycerol-3-phosphate acyltransferase epsilon (AGPAT5, Q9NUQ2)

Metabolites
CDP-DG(a-25:0/i-17:0); CDP-DG(i-12:0/i-24:0); CL(i-12:0/i-24:0/a-25:0/i-17:0); Coenzyme A; Cytidine monophosphate; Cytidine triphosphate; Dihydroxyacetone phosphate; Glycerol 3-phosphate; Hydrogen Ion; Isododecanoyl-CoA; Isotetracosanoyl-CoA; LPA(i-12:0/0:0); NAD; NADH; PA(i-12:0/i-24:0); PG(i-12:0/i-24:0); PGP(i-12:0/i-24:0); Phosphate; Pyrophosphate; Water

References
PMID 16678169, PMID 21173190, PMID 22409430, PMID 18238778, PMID 16460752, PMID 24549054, PMID 7772607, PMID 14702039, PMID 17974005